243273.25 (emmamglass/PATHGENN): Pentose phosphate pathway
Organism: Mycoplasmoides genitalium G37
8 reactions and 5 genes.
The model file names no subsystems; reactions are grouped by the subsystem or pathway that their identifiers have in BiGG, VMH, KEGG or MetaCyc, so a group may be only a fragment of its pathway.
Gene identifiers with a prefix, such as mge:MG_050, appear to be sequence matches in KEGG and can belong to other species.

1. 2-Deoxy-D-Ribose-5-Phosphate Acetaldehyde-Lyase (D-Glyceraldehyde-3-Phosphate-Forming), EC 4.1.2.4
   deoxyribose-5-phosphate <=> Acetaldehyde + Glyceraldehyde3-phosphate  (cytosol)
   Genes: mge:MG_050

2. Transketolase, EC 2.2.1.1
   alpha-D-Ribose 5-phosphate + D-Xylulose5-phosphate <=> Sedoheptulose7-phosphate + Glyceraldehyde3-phosphate  (cytosol)
   Genes: mge:MG_066

3. D-Fructose 6-phosphate:D-glyceraldehyde-3-phosphate glycolaldehyde transferase, EC 2.2.1.1
   D-Xylulose5-phosphate + D-Erythrose4-phosphate <=> Glyceraldehyde3-phosphate + 6-O-phosphonato-beta-D-fructofuranose  (cytosol)
   Genes: mge:MG_066

4. TRANSALDOL-RXN, EC 2.2.1.2
   Glyceraldehyde3-phosphate + Sedoheptulose7-phosphate => D-Erythrose4-phosphate + 6-O-phosphonato-beta-D-fructofuranose  (cytosol)

5. 5-phosphoribose pyrophosphorylase, EC 2.7.6.1
   ribose-5-phosphate + ATP <=> AMP + H+ + PRPP  (cytosol)
   Genes: mge:MG_058

6. 5-phosphoribose isomerase, EC 5.3.1.6
   ribose-5-phosphate <=> D-Ribulose5-phosphate  (cytosol)
   Genes: mge:MG_396

7. Erythrose-4-Phosphate Epimerase, EC 5.1.3.1
   D-Ribulose5-phosphate <=> D-Xylulose5-phosphate  (cytosol)
   Genes: mge:MG_112

8. D-Ribose 1,5-phosphomutase, EC 5.4.2.2, 5.4.2.7
   Ribose 1-phosphate => alpha-D-Ribose 5-phosphate  (cytosol)